Sulfur metabolism in an organism or community that the file does not name
Subsystem of SRR9222073.asm1 (Gibbons-Lab/2021_microbiome_course_data), a genome-scale metabolic model of an organism or community that the file does not name. It holds 3 reactions and 2 genes.
The model file names no subsystems; reactions are grouped by the subsystem or pathway that their identifiers have in BiGG, VMH, KEGG or MetaCyc, so a group may be only a fragment of its pathway.

- Adenosine 5'-phosphosulfate + Reduced thioredoxin -> AMP + 2 H+ + Sulfite + Oxidized thioredoxin in the cytosol. Adenosine 5'-phosphosulfate reductase; (EC 1.8.4.10), encoded by k79_110_9 or k79_124_166.
- Methanethiol + 3 H2O + 3 NADP+ <-> 4 H+ + Methanesulfonate + 3 NADPH in the cytosol. Metanesulfonate reductase  NADPH2 (EC 1.8.2.2), no gene assigned.
- 2 H+ + Adenosine 3',5'-bisphosphate + Sulfate <-> H2O + 3'-Phosphoadenylyl sulfate in the cytosol. PAPSSH (EC 3.6.2.2), no gene assigned.

Genes: k79_110_9, k79_124_166